AGORA 1.03 Campylobacter fetus subsp. fetus 82-40: Cholesterol metabolism
Organism: Campylobacter fetus subsp. fetus 82-40
4 reactions and 2 genes.

1. Dimethylallyltranstransferase (DMATT), EC 2.5.1.1
   Dimethylallyl diphosphate + Isopentenyl diphosphate → Geranyl diphosphate + Diphosphate  (cytosol)
   Genes: g.1066.peg.1226 and g.1066.peg.1226 and g.1066.peg.1226 and unknown gene

2. Geranyltranstransferase (GRTT), EC 2.5.1.10
   Geranyl diphosphate + Isopentenyl diphosphate → Farnesyl diphosphate + Diphosphate  (cytosol)
   Genes: (g.1066.peg.1226 and unknown gene and g.1066.peg.1226 and g.1066.peg.1226) or g.1066.peg.1226

3. Farnesyltranstransferase (FRTT), EC 2.5.1.29
   Farnesyl diphosphate + Isopentenyl diphosphate → 2-trans,6-trans,10-trans-geranylgeranyl diphosphate(3-) + Diphosphate  (cytosol)
   Genes: g.1066.peg.1226

4. Farnesyltranstransferase (Trans, Trans, Cis-Geranylgeranyl Diphosphate-Generating) (FT), EC 2.5.1.-
   Farnesyl diphosphate + Isopentenyl diphosphate → Diphosphate + trans,trans,cis-Geranylgeranyl diphosphate  (cytosol)
   Genes: g.1066.peg.1347

Genes: g.1066.peg.1226, g.1066.peg.1347